6-hydroxymethyl-dihydropterin diphosphate biosynthesis II (Methanocaldococcus) in Staphylococcus hominis
Subsystem of 1290.0 (lanl/friendlyNets), a genome-scale metabolic model of Staphylococcus hominis. It holds 3 reactions.
The model file names no subsystems; reactions are grouped by the subsystem or pathway that their identifiers have in BiGG, VMH, KEGG or MetaCyc, so a group may be only a fragment of its pathway.

- H2O + GTP -> PPi + Formate + 2 H+ + (4R)-4-[(S)-(2-amino-4-oxo-3,4,7,8-tetrahydropteridin-6-yl)(hydroxy)methyl]-1,3,2-dioxaphospholan-2-olate 2-oxide in the cytosol. GTP cyclohydrolase IV (EC 3.5.4.39), no gene assigned.
- (4R)-4-[(S)-(2-amino-4-oxo-3,4,7,8-tetrahydropteridin-6-yl)(hydroxy)methyl]-1,3,2-dioxaphospholan-2-olate 2-oxide + H2O -> (1S,2R)-1-(2-amino-4-oxo-3,4,7,8-tetrahydropteridin-6-yl)-1,3-dihydroxypropan-2-yl phosphate + H+ in the cytosol. 7,8-dihydroneopterin 2',3'-cyclic phosphate 2'-phosphodiesterase, no gene assigned.
- H2O + (1S,2R)-1-(2-amino-4-oxo-3,4,7,8-tetrahydropteridin-6-yl)-1,3-dihydroxypropan-2-yl phosphate -> Phosphate + Dihydroneopterin in the cytosol. RXN-12358 (EC 3.6.1.-), no gene assigned.